GCF_000154205.1_ASM15420v1_genomic (zimmmermann-kogadeeva-group/GEMsembler): pyruvate fermentation to (R)-acetoin I
Organism: an organism or community that the file does not name
7 reactions and 1 gene.

- 2 Pyruvate + H+ -> CO2 + ALCTT in the cytosol. pyruvate:pyruvate acetaldehydetransferase (decarboxylating) (EC 2.2.1.6, 4.1.3.18), encoded by NZ_DS362242.1_140139_138433.
- ALCTT + TPP <-> Pyruvate + 2-Hydroxyethyl-ThPP in the cytosol. 2-Acetolactate pyruvate-lyase (carboxylating) (EC 2.2.1.6, 4.1.3.18), encoded by NZ_DS362242.1_140139_138433.
- Pyruvate + H+ + TPP -> CO2 + 2-Hydroxyethyl-ThPP in the cytosol. pyruvate:thiamin diphosphate acetaldehydetransferase (decarboxylating) (EC 2.2.1.6, 4.1.3.18), encoded by NZ_DS362242.1_140139_138433.
- 2-Hydroxyethyl-ThPP + 2-Oxobutyrate <-> TPP + 2-Aceto-2-hydroxybutanoate in the cytosol. (S)-2-Aceto-2-hydroxybutanoate pyruvate-lyase (carboxylating) (EC 2.2.1.6, 4.1.3.18), encoded by NZ_DS362242.1_140139_138433.
- TPP + (2S)-2-hydroxy-2-methyl-3-oxobutanoate <-> Pyruvate + 2-Hydroxyethyl-ThPP in the cytosol. (S)-2-Acetolactate pyruvate-lyase (carboxylating) (EC 2.2.1.6, 4.1.3.18), encoded by NZ_DS362242.1_140139_138433.
- Pyruvate + H+ + 2-Oxobutyrate -> CO2 + 2-Aceto-2-hydroxybutanoate in the cytosol. pyruvate:2-oxobutanoate acetaldehydetransferase (decarboxylating) (EC 2.2.1.6, 4.1.3.18), encoded by NZ_DS362242.1_140139_138433.
- 2 Pyruvate + H+ -> CO2 + (2S)-2-hydroxy-2-methyl-3-oxobutanoate in the cytosol. pyruvate:pyruvate acetaldehydetransferase (decarboxylating) (EC 2.2.1.6, 4.1.3.18), encoded by NZ_DS362242.1_140139_138433.